microbacterium_CSC_031_model annotated_curated (pnnl-predictive-phenomics/concerto): NAD Metabolism
Organism: an organism or community that the file does not name
3 reactions.
The model file names no subsystems; reactions are grouped by the subsystem or pathway that their identifiers have in BiGG, VMH, KEGG or MetaCyc, so a group may be only a fragment of its pathway.

- H2O [cytosol] + NMN [C_c] => Phosphate [C_c] + N Ribosylnicotinamide [C_c]. Nicotinamide ribonucleotide phosphohydrolase (EC 3.1.3.-, 3.1.3.5), no gene assigned.
- Phosphate [C_c] + N Ribosylnicotinamide [C_c] <=> H+ [cytosol] + Nicotinamide [C_c] + Alpha-D-Ribose 1-phosphate [C_c]. Purine nucleoside phosphorylase (EC 2.4.2, 2.4.2.1), no gene assigned.
- H2O [cytosol] + Nicotinate D-ribonucleotide [C_c] => Nicotinate D-ribonucleoside [C_c] + Phosphate [C_c]. 5'-nucleotidase (EC 3.1.3.-, 3.1.3.5), no gene assigned.